One subsystem of 1234 (emmaatlls/git_repository_emma), a genome-scale metabolic model of an organism or community that the file does not name: 112 reactions and 5 genes.
The model file names no subsystems; reactions are grouped by the subsystem or pathway that their identifiers have in BiGG, VMH, KEGG or MetaCyc, so a group may be only a fragment of its pathway.

1. Acetate transport via diffusion (extracellular to periplasm)
   Acetate [extracellular space] <-> Acetate [periplasm]
   Genes: ECPGAH_01999

2. Butanesulfonate transport via diffusion (extracellular to periplasm)
   Butanesulfonate [extracellular space] <-> Butanesulfonate [periplasm]
   Genes: ECPGAH_01999

3. Butyrate transport via diffusion (extracellular to periplasm)
   Butyrate (n-C4:0) [extracellular space] <-> Butyrate (n-C4:0) [periplasm]
   Genes: ECPGAH_01999

4. Calcium (Ca+2) transport via diffusion (extracellular to periplasm), EC 3.6.3.8
   Calcium [extracellular space] <-> Calcium [periplasm]
   Genes: ECPGAH_01999

5. Cadmium (Cd+2) transport via diffusion (extracellular to periplasm)
   Cadmium [extracellular space] <-> Cadmium [periplasm]
   Genes: ECPGAH_01999

6. Chloride (Cl-1) transport via diffusion (extracellular to periplasm)
   Chloride [extracellular space] <-> Chloride [periplasm]
   Genes: ECPGAH_01999

7. CO2 transport via diffusion (extracellular to periplasm)
   CO2 [extracellular space] <-> CO2 [periplasm]
   Genes: ECPGAH_01999 (can also be spontaneous)

8. Cobalt (Co+2) transport via diffusion (extracellular to periplasm)
   Co2+ [extracellular space] <-> Co2+ [periplasm]
   Genes: ECPGAH_01999

9. Copper (Cu+2) transport via diffusion (extracellular to periplasm)
   Copper [extracellular space] <-> Copper [periplasm]
   Genes: ECPGAH_01999

10. Ethanesulfonate transport via diffusion (extracellular to periplasm)
   Ethanesulfonate [extracellular space] <-> Ethanesulfonate [periplasm]
   Genes: ECPGAH_01999

11. Ethanol transport via diffusion (extracellular to periplasm)
   Ethanol [extracellular space] <-> Ethanol [periplasm]
   Genes: ECPGAH_01999

12. Iron (II) transport via diffusion (extracellular to periplasm)
   Fe2+ [extracellular space] <-> Fe2+ [periplasm]
   Genes: ECPGAH_01824 or ECPGAH_01999

13. Iron (III) transport via diffusion (extracellular to periplasm)
   Iron (Fe3+) [extracellular space] <-> Iron (Fe3+) [periplasm]
   Genes: ECPGAH_01999

14. Formate transport via diffusion (extracellular to periplasm)
   Formate [extracellular space] <-> Formate [periplasm]
   Genes: ECPGAH_01999

15. D-galacturonate transport via diffusion (extracellular to periplasm)
   D-Galacturonate [extracellular space] <-> D-Galacturonate [periplasm]
   Genes: ECPGAH_01999

16. D-glucuronat transport via diffusion (extracellular to periplasm)
   D-Glucuronate [extracellular space] <-> D-Glucuronate [periplasm]
   Genes: ECPGAH_01999

17. Glycerol transport via diffusion (extracellular to periplasm)
   Glycerol [extracellular space] <-> Glycerol [periplasm]
   Genes: ECPGAH_01999

18. H2O transport via diffusion (extracellular to periplasm)
   H2O [extracellular space] <-> H2O [periplasm]
   Genes: ECPGAH_01999 or ECPGAH_02802 or ECPGAH_02859 (can also be spontaneous)

19. Hydrogen transport via diffusion (extracellular to periplasm)
   Hydrogen [extracellular space] <-> Hydrogen [periplasm]
   Genes: ECPGAH_01999

20. Hypoxanthine transport via diffusion (extracellular to periplasm)
   Hypoxanthine [extracellular space] <-> Hypoxanthine [periplasm]
   Genes: ECPGAH_01999

21. Proton transport via diffusion (extracellular to periplasm)
   H+ [extracellular space] <-> H+ [periplasm]
   Genes: ECPGAH_01999

22. L-isoleucine transport via diffusion (extracellular to periplasm)
   L-Isoleucine [extracellular space] <-> L-Isoleucine [periplasm]
   Genes: ECPGAH_01999

23. Isethionate transport via diffusion (extracellular to periplasm)
   Isethionic acid [extracellular space] <-> Isethionic acid [periplasm]
   Genes: ECPGAH_01999

24. Potassium transport via diffusion (extracellular to periplasm)
   Potassium [extracellular space] <-> Potassium [periplasm]
   Genes: ECPGAH_01999

25. L-leucine transport via diffusion (extracellular to periplasm)
   L-Leucine [extracellular space] <-> L-Leucine [periplasm]
   Genes: ECPGAH_01999

26. L-lysine transport via diffusion (extracellular to periplasm)
   L-Lysine [extracellular space] <-> L-Lysine [periplasm]
   Genes: ECPGAH_01999

27. Methanol transport via diffusion (extracellular to periplasm)
   Methanol [extracellular space] <-> Methanol [periplasm]
   Genes: ECPGAH_01999 (can also be spontaneous)

28. Magnesium (Mg+2) transport via diffusion (extracellular to periplasm)
   Magnesium [extracellular space] <-> Magnesium [periplasm]
   Genes: ECPGAH_01999 or ECPGAH_04382

29. Manganese (Mn+2) transport via diffusion (extracellular to periplasm)
   Manganese [extracellular space] <-> Manganese [periplasm]
   Genes: ECPGAH_01999

30. Molybdate transport via diffusion (extracellular to periplasm)
   Molybdate [extracellular space] <-> Molybdate [periplasm]
   Genes: ECPGAH_01999

31. Methanesulfonate transport via diffusion (extracellular to periplasm)
   Methanesulfonate [extracellular space] <-> Methanesulfonate [periplasm]
   Genes: ECPGAH_01999

32. Sodium transport via diffusion (extracellular to periplasm)
   Sodium [extracellular space] <-> Sodium [periplasm]
   Genes: ECPGAH_01999

33. Ammonia transport via diffusion (extracellular to periplasm)
   Ammonium [extracellular space] <-> Ammonium [periplasm]
   Genes: ECPGAH_01999 (can also be spontaneous)

34. Nickel transport via diffusion (extracellular to periplasm)
   Nickel [extracellular space] <-> Nickel [periplasm]
   Genes: ECPGAH_01999

35. Nitrite transport via diffusion (extracellular to periplasm)
   Nitrite [extracellular space] <-> Nitrite [periplasm]
   Genes: ECPGAH_01999

36. Nitrate transport via diffusion (extracellular to periplasm)
   Nitrate [extracellular space] <-> Nitrate [periplasm]
   Genes: ECPGAH_01999

37. Oxygen transport via diffusion (extracellular to periplasm)
   O2 [extracellular space] <-> O2 [periplasm]
   Genes: none (spontaneous)

38. Phosphate transport via diffusion (extracellular to periplasm)
   Phosphate [extracellular space] <-> Phosphate [periplasm]
   Genes: ECPGAH_01999

39. Propionate transport via diffusion
   Propionate (n-C3:0) [extracellular space] <-> Propionate (n-C3:0) [periplasm]
   Genes: ECPGAH_01999

40. Pyruvate transport via diffusion (extracellular to periplasm)
   Pyruvate [extracellular space] <-> Pyruvate [periplasm]
   Genes: ECPGAH_01999

41. Sulfite transport via diffusion (extracellular to periplasm)
   Sulfite [extracellular space] <-> Sulfite [periplasm]
   Genes: ECPGAH_01999

42. Sulfate transport via diffusion (extracellular to periplasm)
   Sulfate [extracellular space] <-> Sulfate [periplasm]
   Genes: ECPGAH_01999

43. Sulfoaceate transport via diffusion (extracellular to periplasm)
   Sulfoacetate [extracellular space] <-> Sulfoacetate [periplasm]
   Genes: ECPGAH_01999

44. Taurine transport via diffusion (extracellular to periplasm)
   Taurine [extracellular space] <-> Taurine [periplasm]
   Genes: ECPGAH_01999

45. Thiosulfate transport via diffusion (extracellular to periplasm)
   Thiosulfate [extracellular space] <-> Thiosulfate [periplasm]
   Genes: ECPGAH_01999

46. L-valine transport via diffusion (extracellular to periplasm)
   L-Valine [extracellular space] <-> L-Valine [periplasm]
   Genes: ECPGAH_01999

47. Zinc (Zn+2) transport via diffusion (extracellular to periplasm)
   Zinc [extracellular space] <-> Zinc [periplasm]
   Genes: ECPGAH_01999

Boundary reactions, extracellular space, both ways: 2',3'-Cyclic AMP; 2',3'-Cyclic CMP; 2',3'-Cyclic GMP; 2',3'-Cyclic UMP; L-alanine-D-glutamate-meso-2,6-diaminoheptanedioate-D-alanine; 4-Aminobutanoate; N-Acetyl-D-glucosamine; Cis-Aconitate; Agmatine; D-Alanyl-D-alanine; L-Alanine; N,N'-diacetylchitobiose; Citrate; Cellobiose; Chloramphenicol; L-Carnitine; Hydrogen cyanide; Decanoate (n-C10:0); Doxorubicin; Formamide; D-Fructose; Fusidic acid; Sn-Glycero-3-phosphocholine; Sn-Glycero-3-phospho-1-inositol; Glycerophosphoserine; L-Galactonate; D-Galactose; L-Glutamine; Glycine betaine; Glycerol 2-phosphate; Glycine; L-Histidine; L-Homoserine; Hexanoate (n-C6:0); Isocitrate; Indole; L-alanine-L-glutamate; L-Malate; D-Mannose; Melibiose; D-Methionine; L-Methionine; Nitrous oxide; Oxaloacetate; Octanoate (n-C8:0); Ornithine; L-Prolinylglycine; L-Proline; Psicoselysine; Putrescine; Pyridoxamine; D-Ribose; Salmochelin-SX; Selenate; L-Serine; Selenite; Spermidine; Sucrose; Thiocyanate; Thiamin; Trehalose; Tetracycline; Urea; L-Xylulose; D-Xylose.

Genes: ECPGAH_01999, ECPGAH_01824, ECPGAH_02802, ECPGAH_02859, ECPGAH_04382

Subsystem: Transport, Outer Membrane Porin